83554.74 (emmamglass/PATHGENN): Drug metabolism - other enzymes
Organism: Chlamydia psittaci
3 reactions and 4 genes.
The model file names no subsystems; reactions are grouped by the subsystem or pathway that their identifiers have in BiGG, VMH, KEGG or MetaCyc, so a group may be only a fragment of its pathway.
The model names genes by KEGG entries, such as chp:CPSIT_0612. These are probably homologs, not this organism's own genes.

- 6-Thioinosine 5'-monophosphate + H2O + NAD ⇌ 6-Thioxanthine 5'-monophosphate + NADH + H+ in the cytosol. 6-thioinosine 5'-monophosphate:NAD+ oxidoreductase (EC 1.1.1.205), encoded by chp:CPSIT_0612 or psac:PSM36_3144.
- H2O + ATP + L-Glutamine + 6-Thioxanthine 5'-monophosphate ⇌ 6-Thioguanosine monophosphate + PPi + AMP + L-Glutamate + 3 H+ in the cytosol. 6-Thioxanthine 5'-Monophosphate:L-Glutamine Amido-Ligase (Amp-Forming) (EC 6.3.5.2), encoded by chp:CPSIT_0611.
- 5'-Deoxy-5-fluorocytidine + H2O + H+ ⇌ Doxifluridine + NH3 in the cytosol. 5'-deoxy-5-fluorocytidine aminohydrolase (EC 3.5.4.5), encoded by dau:Daud_2046.